SRR9220460.asm1 (Gibbons-Lab/2021_microbiome_course_data): genome-scale metabolic model of an organism or community that the file does not name
File SRR9220460.asm1.xml.gz in the GitHub repository Gibbons-Lab/2021_microbiome_course_data.
Description: This model was built with CarveMe version 1.5.1

The model has 2190 reactions, 1312 metabolites and 800 genes. Metabolites by compartment: cytosol 886, extracellular space 221, periplasm 205.
The model file names no subsystems; reactions are grouped by the subsystem or pathway that their identifiers have in BiGG, VMH, KEGG or MetaCyc, so a group may be only a fragment of its pathway.

Subsystems (reactions, genes):
- Exchange and demand reactions: 222, 0
- Transport, Inner Membrane: 171, 118
- Transport: 142, 147
- Cofactor and Prosthetic Group Biosynthesis: 116, 100
- Glycerophospholipid metabolism: 108, 16
- Alternate Carbon Metabolism: 105, 107
- Nucleotide Salvage Pathway: 98, 67
- PHAs Metabolism: 66, 2
- Transport, Outer Membrane Porin: 66, 3
- Transport, extracellular: 47, 41
- Cell Envelope Biosynthesis: 44, 26
- Amino Acid Metabolism: 39, 26
- Inorganic Ion Transport and Metabolism: 39, 45
- Arginine and proline metabolism: 35, 28
- Glycolysis / Gluconeogenesis: 32, 50
- Reactions with no subsystem: 32, 34
- Purine and Pyrimidine Biosynthesis: 28, 31
- Nucleotide Metabolism: 27, 15
- Methionine Metabolism: 25, 19
- Tyrosine, Tryptophan, and Phenylalanine Metabolism: 24, 30
- Pyrimidine metabolism: 21, 7
- Valine, leucine, and isoleucine metabolism: 19, 18
- Oxidative Phosphorylation: 19, 24
- Murein Recycling: 18, 18
- Pyruvate metabolism: 18, 27
- Nitrogen metabolism: 18, 15
- Cysteine Metabolism: 17, 16
- Threonine and Lysine Metabolism: 16, 23
- Cofactor and Prosthetic Group Metabolism: 16, 19
- Fatty Acid Metabolism: 16, 3
- Butanoate metabolism: 15, 13
- Citric Acid Cycle: 15, 22
- Amino acids and related molecules: 15, 12
- Histidine metabolism: 15, 13
- Folate Metabolism: 15, 14
- Transport, Outer Membrane: 14, 0
- Carbohydrates and related molecules: 14, 13
- Pentose phosphate pathway: 14, 18
- Glycine and Serine Metabolism: 12, 16
- Starch and sucrose metabolism: 12, 13
- Purine metabolism: 12, 7
- ATP-driven transport: 12, 20
- Carbohydrate Metabolism: 11, 10
- Secondary transporters: 10, 8
- Xenobiotic tolerance: 10, 2
- Murein Biosynthesis: 10, 9
- Fructose and mannose metabolism: 9, 9
- Alanine and Aspartate Metabolism: 8, 11
- Iron uptake and metabolism: 8, 3
- Metabolite Repair: 8, 2
- Vitamins and Cofactor Biosynthesis: 7, 4
- Galactose metabolism: 7, 8
- Mannan Metabolism: 7, 1
- Glutamate metabolism: 7, 13
- Lipid Metabolism: 7, 4
- Transport, ABC system: 6, 12
- Membrane Lipid Metabolism: 6, 13
- Transport of unknown mechanism: 6, 0
- Coenzymes and prosthetic groups: 6, 5
- Phenylalanine, tyrosine and tryptophan biosynthesis: 6, 6
- Pyrimidine catabolism: 6, 5
- Terpenoid backbone biosynthesis: 6, 3
- Polyprenyl Metabolism: 6, 2
- Central Metabolism: 5, 5
- Methylglyoxal Metabolism: 5, 6
- Nucleotides: 5, 4
- Thiamine metabolism: 5, 3
- Oxidoreduction of electron transfer metabolites: 5, 11
- Glyoxylate Metabolism: 5, 3
- NAD Metabolism: 5, 5
- Fatty acid activation: 5, 1
- Anaplerotic Reactions: 5, 3
- Energy Production and Conversion: 4, 5
- Selenoamino acid metabolism: 4, 4
- Lysine biosynthesis: 4, 4
- Aromatic Compound degradation: 4, 1
- PEP-dependent transporter: 4, 5
- Glycine, serine and threonine metabolism: 4, 5
- Fatty acid synthesis: 4, 6
- Xylan Metabolism: 4, 2
- 1 2 Propanediol Catabolism: 3, 4
- Other Amino Acid Metabolism: 3, 4
- Amino acid metabolism: Valine, Leucine and Isoleucine biosynthesis: 3, 3
- Riboflavin metabolism: 3, 4
- Purine metabolism (De novo): 3, 3
- TCA cycle: 3, 5
- Redox Metabolism: 3, 4
- Vitamin B12 and protoheme metabolism: 3, 1
- Sulfur metabolism: 3, 3
- Nicotinate and nicotinamide metabolism: 3, 2
- Alternate Carbon and Nitrogen source, Amines and Polyamines Metabolism: 3, 2
- Membrane bioenergetics: 3, 2
- Alternate Carbon and Nitrogen source, D Amino acids Metabolism: 3, 1
- Folate biosynthesis: 3, 2
- Glyoxylate and dicarboxylate metabolism: 3, 6
- Cell Wall/Membrane/Envelope Metabolism: 3, 3
- Inositol phosphate metabolism: 3, 2
- Valine, leucine and isoleucine degradation: 3, 2
- Nucleotides and nucleic acids: 3, 2
- Alternate Carbon: 2, 2
- Pentose and glucuronate interconversions: 2, 2
- aminophosphonate metabolism: 2, 1
- Arabinogalactan biosynthesis: 2, 1
- Stickland Reaction: 2, 2
- Glycerolipid metabolism: 2, 5
- Ubiquinone and other terpenoid-quinone biosynthesis: 2, 0
- beta-Alanine metabolism: 2, 3
- Fatty Acid Degradation: 2, 1
- Phosphate and sulfur: 2, 0
- One carbon pool by folate: 2, 2
- Glucan Metabolism: 2, 2
- Nitrite metabolism: 2, 2
- Transport, solvent extrusion: 2, 2
- Mannitol Metabolism: 2, 1
- Channel-type facilitator: 2, 5
- Biomass and maintenance functions: 2, 3
- Vitamin B6 metabolism: 2, 1
- Phosphonate and phosphate metabolism: 2, 1
- Inorganic polyphosphates metabolism: 2, 1
- Aminosugar metabolism: 2, 2
- Aromatic Acid Breakdown: 1, 1
- Aminosugars metabolism: 1, 1
- Alternate Carbon, Butanediol Metabolism: 1, 1
- Vitamins & Cofactor Biosynthesis: 1, 0
- Amino acid metabolism: Cysteine and Methionine metabolism: 1, 1
- IMP Biosynthesis: 1, 1
- Alanine, aspartate and glutamate metabolism: 1, 1
- Cofactor and Prosthetic Group Biosynthesis, Pantothenate and CoA Biosynthesis: 1, 1
- Alternate Carbon and Nitrogen source, Dipeptide Metabolism: 1, 1
- Cell Envelope Biosynthesis, Cellulose Metabolism: 1, 1
- ROS Detoxification: 1, 1
- Cellulose Metabolism: 1, 1
- Other function: 1, 1
- Carbon metabolism: 1, 2
- Alternate Carbon and Nitrogen source, Ectoine Metabolism: 1, 1
- Pyrimidine Biosynthesis: 1, 1
- Methane metabolism: 1, 4
- Energy Metabolism: 1, 1
- Cholesterol metabolism: 1, 2
- Hydrogen production: 1, 2
- Teichoic acid biosynthesis: 1, 1
- Sulfite metabolism: 1, 0
- Citrate cycle (TCA cycle): 1, 1
- Lipids: 1, 4
- Fatty acid elongation: 1, 4
- Laminarine Metabolism: 1, 2
- Lysine metabolism: 1, 1
- Membrane Metabolism: 1, 2
- Photosynthesis: 1, 1
- Cofactor and Prosthetic Group Biosynthesis, Terpenoid backbone biosynthesis: 1, 1
- Inositol Metabolism: 1, 1
- Cofactor biosynthesis: Folate biosynthesis: 1, 1
- Other: 1, 0
- ORN transport: 1, 1
- Pantothenate and CoA biosynthesis: 1, 1
- Porphyrin and chlorophyll metabolism: 1, 1
- Aromatic Compounds Degradation, Phenylacetyl CoA Catabolom: 1, 0
- Propanoate metabolism: 1, 2
- CoA Biosynthesis: 1, 1
- Amino acid metabolism: Proline and Arginine metabolism: 1, 0
- Translation: 1, 2
- Raffinose Metabolism: 1, 2
- Alternate Carbon source: 1, 1
- Thiamin Biosynthesis: 1, 1
- Tryptophan metabolism: 1, 1
- Amino sugar and nucleotide sugar metabolism: 1, 1
- Peptidoglycan Metabolism: 1, 0
- UREA CYCLE: 1, 6

Biomass reaction Biomass reaction: 0.000223 10-Formyltetrahydrofolate + 0.513689 L-Alanine + 0.000223 S-Adenosyl-L-methionine + 0.295792 L-Arginine + 0.241055 L-Asparagine + 0.241055 L-Aspartate + 54.1248 ATP + 0.005205 Calcium + 0.005205 Chloride + 0.000576 Coenzyme A + 0.0001 Co2+ + 0.133508 CTP + 0.000709 Copper + 0.09158 L-Cysteine + 0.026166 DATP + 0.027017 DCTP + 0.027017 DGTP + 0.026166 DTTP + 0.000223 Flavin adenine dinucleotide oxidized + 0.006715 Fe2+ + 0.007808 Iron (Fe3+) + 0.26316 L-Glutamine + 0.26316 L-Glutamate + 0.612638 Glycine + 0.215096 GTP + 48.6015 H2O + 0.094738 L-Histidine + 0.290529 L-Isoleucine + 0.195193 Potassium + 0.450531 L-Leucine + 0.343161 L-Lysine + 0.153686 L-Methionine + 0.008675 Magnesium + 0.000223 5,10-Methylenetetrahydrofolate + 0.000691 Manganese + 0.0001 Menaquinol 8 + 0.001831 Nicotinamide adenine dinucleotide + 0.000447 Nicotinamide adenine dinucleotide phosphate + 0.185265 L-Phenylalanine + 0.221055 L-Proline + 0.000223 Pyridoxal 5'-phosphate + 0.000223 Riboflavin C17H20N4O6 + 0.215792 L-Serine + 0.004338 Sulfate + 0.000223 5,6,7,8-Tetrahydrofolate + 0.000223 Thiamine diphosphate + 0.253687 L-Threonine + 0.056843 L-Tryptophan + 0.137896 L-Tyrosine + 0.1 Undecaprenyl-diphospho-N-acetylmuramoyl-(N-acetylglucosamine)-L-ala-D-glu-meso-2,6-diaminopimeloyl-D-ala-D-ala + 0.144104 UTP + 0.423162 L-Valine + 0.000341 Zinc => 53.95 ADP + 53.95 H+ + 53.9457 Phosphate + 0.773903 Diphosphate